Lactobacillus rhamnosus strain 906_LRHA (Tjmoutinho/Lactobacillus): Pantothenate and CoA biosynthesis
Organism: Lacticaseibacillus rhamnosus
10 reactions and 6 genes.
The model file names no subsystems; reactions are grouped by the subsystem or pathway that their identifiers have in BiGG, VMH, KEGG or MetaCyc, so a group may be only a fragment of its pathway.

1. CoA:apo-[acyl-carrier-protein] pantetheinephosphotransferase, EC 2.7.8.-, 2.7.8.7
   CoA + apo-ACP <=> Adenosine 3-5-bisphosphate + ACP  (cytosol)
   Genes: 47715__SBML_DOTrSBML_DOT__peg_._1395

2. ATP:pantothenate 4'-phosphotransferase, EC 2.7.1.33
   ATP + PAN <=> ADP + H+ + 4-phosphopantothenate  (cytosol)
   Genes: 47715__SBML_DOTrSBML_DOT__peg_._1169 or 47715__SBML_DOTrSBML_DOT__peg_._1169

3. (R)-4'-Phosphopantothenate:L-cysteine ligase, EC 6.3.2.5
   CTP + L-Cysteine + 4-phosphopantothenate => PPi + CMP + 2 H+ + (R)-4'-Phosphopantothenoyl-L-cysteine  (cytosol)
   Genes: 47715__SBML_DOTrSBML_DOT__peg_._1043

4. ATP:pantothenate 4'-phosphotransferase, EC 2.7.1.33
   ATP + N-Pantothenoylcysteine <=> ADP + H+ + (R)-4'-Phosphopantothenoyl-L-cysteine  (cytosol)
   Genes: 47715__SBML_DOTrSBML_DOT__peg_._1169

5. N-[(R)-4'-Phosphopantothenoyl]-L-cysteine carboxy-lyase, EC 4.1.1.36
   H+ + (R)-4'-Phosphopantothenoyl-L-cysteine => CO2 + Phosphopantetheine  (cytosol)
   Genes: 47715__SBML_DOTrSBML_DOT__peg_._1043 and 47715__SBML_DOTrSBML_DOT__peg_._1043

6. ATP:pantetheine-4'-phosphate adenylyltransferase, EC 2.7.7.3
   ATP + Phosphopantetheine <=> PPi + Dephospho-CoA  (cytosol)
   Genes: 47715__SBML_DOTrSBML_DOT__peg_._2599

7. ATP:dephospho-CoA 3'-phosphotransferase, EC 2.7.1.24
   ATP + Dephospho-CoA => ADP + CoA + H+  (cytosol)
   Genes: 47715__SBML_DOTrSBML_DOT__peg_._1221

8. ATP:pantothenate 4'-phosphotransferase, EC 2.7.1.33, 2.7.1.34
   ATP + Pantetheine <=> ADP + H+ + Phosphopantetheine  (cytosol)
   Genes: 47715__SBML_DOTrSBML_DOT__peg_._1169

9. (R)-4'-Phosphopantothenate:L-cysteine ligase, EC 6.3.2.5, 6.3.2.51
   ATP + L-Cysteine + 4-phosphopantothenate => PPi + AMP + 2 H+ + (R)-4'-Phosphopantothenoyl-L-cysteine  (cytosol)
   Genes: 47715__SBML_DOTrSBML_DOT__peg_._1043

10. 5,10-Methylenetetrahydrofolate:3-methyl-2-oxobutanoate hydroxymethyltransferase, EC 2.1.2.11
   H2O + 3-Methyl-2-oxobutanoate + 5-10-Methylenetetrahydrofolate <=> Tetrahydrofolate + 2-Dehydropantoate  (cytosol)
   Genes: 47715__SBML_DOTrSBML_DOT__peg_._562